miBC2022_Adlercreutzia_murintestinalis_DSM112345-draft (thh32/MiMiC2): guanosine nucleotides degradation III
Organism: an organism or community that the file does not name
11 reactions and 1 gene.

- Phosphate + Adenosine <=> Adenine + Ribose 1-phosphate in the cytosol. Adenosine:phosphate alpha-D-ribosyltransferase (EC 2.4.2.1), encoded by NODE_6_length_107690_cov_14.744919_89525_88725.
- Phosphate + Deoxyadenosine <=> Adenine + deoxyribose-1-phosphate in the cytosol. Deoxyadenosine:orthophosphate ribosyltransferase (EC 2.4.2.1), encoded by NODE_6_length_107690_cov_14.744919_89525_88725.
- Phosphate + Deoxyguanosine <=> Guanine + deoxyribose-1-phosphate in the cytosol. Deoxyguanosine:orthophosphate ribosyltransferase (EC 2.4.2.1), encoded by NODE_6_length_107690_cov_14.744919_89525_88725.
- Phosphate + Guanosine <=> Ribose 1-phosphate + Guanine in the cytosol. guanosine:phosphate alpha-D-ribosyltransferase (EC 2.4.2.1), encoded by NODE_6_length_107690_cov_14.744919_89525_88725.
- Phosphate + Inosine <=> HYXN + Ribose 1-phosphate in the cytosol. inosine:phosphate alpha-D-ribosyltransferase (EC 2.4.2.1), encoded by NODE_6_length_107690_cov_14.744919_89525_88725.
- Phosphate + Deoxyinosine <=> HYXN + deoxyribose-1-phosphate in the cytosol. Deoxyinosine:orthophosphate ribosyltransferase (EC 2.4.2.1), encoded by NODE_6_length_107690_cov_14.744919_89525_88725.
- Phosphate + Deoxyuridine <=> Uracil + deoxyribose-1-phosphate in the cytosol. deoxyuridine:orthophosphate 2-deoxy-D-ribosyltransferase (EC 2.4.2.1), encoded by NODE_6_length_107690_cov_14.744919_89525_88725.
- Phosphate + Nebularine <=> Ribose 1-phosphate + Purine in the cytosol. purine-nucleoside:phosphate ribosyltransferase (EC 2.4.2.1), encoded by NODE_6_length_107690_cov_14.744919_89525_88725.
- Phosphate + N-Ribosylnicotinamide => H+ + Ribose 1-phosphate + Nicotinamide in the cytosol. N-Ribosylnicotinamide:orthophosphate ribosyltransferase (EC 2.4.2.1), encoded by NODE_6_length_107690_cov_14.744919_89525_88725.
- Phosphate + Nicotinate D-ribonucleoside => H+ + Ribose 1-phosphate + Niacin in the cytosol. Nicotinate D-ribonucleoside:orthophosphate ribosyltransferase (EC 2.4.2.1), encoded by NODE_6_length_107690_cov_14.744919_89525_88725.
- Phosphate + Xanthosine => Ribose 1-phosphate + XAN in the cytosol. Xanthosine:orthophosphate ribosyltransferase (EC 2.4.2.1), encoded by NODE_6_length_107690_cov_14.744919_89525_88725.